Cofactor and Prosthetic Group Biosynthesis in Rhodotorula toruloides NP11
Subsystem of Rhodosporidium toruloides-GEM_v1.3.0 (SysBioChalmers/MESBcourse), a genome-scale metabolic model of Rhodotorula toruloides NP11. It holds 5 reactions and 4 genes.
The model file names no subsystems; reactions are grouped by the subsystem or pathway that their identifiers have in BiGG, VMH, KEGG or MetaCyc, so a group may be only a fragment of its pathway.

1. 4-aminobenzoate synthase (r_0067), EC 4.1.3.38
   1.14058 prot_M7WVT8 + 4-amino-4-deoxychorismate => 4-aminobenzoate + H+ + pyruvate  (cytoplasm)
   Genes: RHTO_04877
   Note: Identified by MENECO to produce biomass components

2. dihydroneopterin monophosphate dephosphorylase (r_0348), EC 3.6.-.-
   13.863 prot_M7WQ95 + 7,8-dihydroneopterin 3'-phosphate + H2O => 7,8-dihydroneopterin + phosphate  (cytoplasm)
   Genes: RHTO_08050
   Note: Included by getModelFromHomology

3. pyridoxal kinase (r_2025)
   0.0816773 prot_M7WX10 + ATP + pyridoxal => ADP + H+ + pyridoxal 5'-phosphate  (cytoplasm)
   Genes: RHTO_07984
   Note: Included by getModelFromHomology

4. D-ribulose 5-phosphate,D-glyceraldehyde 3-phosphate pyridoxal 5-phosphate-lyase (reversible) (r_4212_REV), EC 3.5.1.2, 4.3.3.6
   71.3933 prot_M7WGI6 + H+ + 3 H2O + L-glutamate + phosphate + pyridoxal 5'-phosphate => D-ribulose 5-phosphate + glyceraldehyde 3-phosphate + L-glutamine  (cytoplasm)
   Genes: RHTO_04321
   Note: Included by getModelFromHomology

5. D-ribulose 5-phosphate,D-glyceraldehyde 3-phosphate pyridoxal 5-phosphate-lyase (r_4212), EC 3.5.1.2, 4.3.3.6
   71.3933 prot_M7WGI6 + D-ribulose 5-phosphate + glyceraldehyde 3-phosphate + L-glutamine => H+ + 3 H2O + L-glutamate + phosphate + pyridoxal 5'-phosphate  (cytoplasm)
   Genes: RHTO_04321
   Note: Included by getModelFromHomology